Lactobacillus plantarum strain Nizo2741 (Tjmoutinho/Lactobacillus): Phenylalanine, tyrosine and tryptophan biosynthesis
Organism: Lactiplantibacillus plantarum
16 reactions and 15 genes.
The model file names no subsystems; reactions are grouped by the subsystem or pathway that their identifiers have in BiGG, VMH, KEGG or MetaCyc, so a group may be only a fragment of its pathway.

- ATP + Shikimate <-> ADP + H+ + 3-phosphoshikimate in the cytosol. ATP:shikimate 3-phosphotransferase (EC 2.7.1.71), encoded by 1590_._208_._peg_._509.
- Phosphoenolpyruvate + 3-phosphoshikimate -> Phosphate + 5-O--1-Carboxyvinyl-3-phosphoshikimate in the cytosol. Phosphoenolpyruvate:3-phosphoshikimate 5-O-(1-carboxyvinyl)-transferase (EC 2.5.1.19), no gene assigned.
- 5-O--1-Carboxyvinyl-3-phosphoshikimate -> Phosphate + Chorismate in the cytosol. 5-O-(1-Carboxyvinyl)-3-phosphoshikimate phosphate-lyase (chorismate-forming) (EC 4.2.3.5), encoded by 1590_._208_._peg_._513.
- L-Glutamine + Chorismate -> Pyruvate + L-Glutamate + H+ + Anthranilate in the cytosol. Chorismate pyruvate-lyase (amino-accepting) (EC 4.1.3.27), encoded by 1590_._208_._peg_._175.
- Anthranilate + PRPP -> PPi + H+ + N-5-phosphoribosyl-anthranilate in the cytosol. N-(5-Phospho-D-ribosyl)anthranilate:pyrophosphate phosphoribosyl-transferase (EC 2.4.2.18), encoded by 1590_._208_._peg_._177.
- N-5-phosphoribosyl-anthranilate <-> 1-(2-carboxyphenylamino)-1-deoxyribulose 5-phosphate in the cytosol. N-(5-Phospho-beta-D-ribosyl)anthranilate ketol-isomerase (EC 5.3.1.24), encoded by 1590_._208_._peg_._179.
- H+ + 1-(2-carboxyphenylamino)-1-deoxyribulose 5-phosphate -> H2O + CO2 + Indoleglycerol phosphate in the cytosol. 1-(2-Carboxyphenylamino)-1-deoxy-D-ribulose-5-phosphate carboxy-lyase(cyclizing) (EC 4.1.1.48), encoded by 1590_._208_._peg_._178.
- Indoleglycerol phosphate <-> Glyceraldehyde3-phosphate + indol in the cytosol. (1S,2R)-1-C-(indol-3-yl)glycerol 3-phosphate D-glyceraldehyde-3-phosphate-lyase (EC 4.1.2.8, 4.2.1.20), encoded by 1590_._208_._peg_._180 and 1590_._208_._peg_._181.
- L-Serine + indol -> H2O + L-Tryptophan in the cytosol. L-serine hydro-lyase (adding indole; L-tryptophan-forming) (EC 4.2.1.122, 4.2.1.20), encoded by 1590_._208_._peg_._180 and 1590_._208_._peg_._181.
- NH3 + Chorismate -> H2O + Pyruvate + H+ + Anthranilate in the cytosol. chorismate pyruvate-lyase (amino-accepting; anthranilate-forming) (EC 4.1.3.27), encoded by 1590_._208_._peg_._175.
- NAD + Prephenate -> NADH + CO2 + p-hydroxyphenylpyruvate in the cytosol. Prephenate:NAD+ oxidoreductase(decarboxylating) (EC 1.3.1.12), encoded by 1590_._208_._peg_._510.
- NADP + Prephenate -> NADPH + CO2 + p-hydroxyphenylpyruvate in the cytosol. Prephenate:NADP+ oxidoreductase(decarboxylating) (EC 1.3.1.13), encoded by 1590_._208_._peg_._510.
- NADP + Shikimate <-> NADPH + H+ + 3-Dehydroshikimate in the cytosol. Shikimate:NADP+ 3-oxidoreductase (EC 1.1.1.25, 1.1.1.282), encoded by 1590_._208_._peg_._2542 or 1590_._208_._peg_._2543 or 1590_._208_._peg_._2546.
- H2O + Phosphoenolpyruvate + D-Erythrose4-phosphate -> Phosphate + DAHP in the cytosol. Phosphoenolpyruvate:D-erythrose-4-phosphate C-(1-carboxyvinyl)transferase (phosphate hydrolysing, 2-carboxy-2-oxoethyl-forming) (EC 2.5.1.54, 4.1.2.15), encoded by 1590_._208_._peg_._1642.
- DAHP -> Phosphate + 5-Dehydroquinate in the cytosol. 2-Dehydro-3-deoxy-D-arabino-heptonate 7-phosphate phosphate-lyase (cyclyzing) (EC 4.2.3.4), encoded by 1590_._208_._peg_._1643.
- 5-Dehydroquinate -> H2O + 3-Dehydroshikimate in the cytosol. 3-Dehydroquinate hydro-lyase (EC 4.2.1.10), encoded by 1590_._208_._peg_._2547.

Genes: 1590_._208_._peg_._180, 1590_._208_._peg_._181, 1590_._208_._peg_._509, 1590_._208_._peg_._510, 1590_._208_._peg_._1643, 1590_._208_._peg_._175, 1590_._208_._peg_._2542, 1590_._208_._peg_._2543, 1590_._208_._peg_._2546, 1590_._208_._peg_._513, 1590_._208_._peg_._179, 1590_._208_._peg_._177, 1590_._208_._peg_._2547, 1590_._208_._peg_._1642, 1590_._208_._peg_._178